One subsystem of filtered-Reactions.tbl (DriesClose/Validation-PaRMMoSaHN), a genome-scale metabolic model of an organism or community that the file does not name: 28 reactions and 7 genes.

1. Butyryl-[acyl-carrier protein]:malonyl-CoA C-acyltransferase(decarboxylating, oxoacyl- and enoyl-reducing), EC 1.3.1.9
   H+ + NADH + But-2-enoyl-[acyl-carrier protein] => NAD + Butyryl-ACP  (cytosol)
   Genes: EABAIN_02770 or EABAIN_03965

2. butyryl-[acyl-carrier protein]:malonyl-[acyl-carrier-protein] C-acyltransferase (decarboxylating), EC 2.3.1.180
   H+ + Butyryl-ACP + Malonyl-acyl-carrierprotein- => CO2 + 3-Oxohexanoyl-[acp] + ACP  (cytosol)
   Genes: EABAIN_03965 or EABAIN_04180 or EABAIN_04200

3. (3R)-3-Hydroxyhexanoyl-[acyl-carrier-protein]:NADP+ oxidoreductase, EC 2.3.1.86
   NADP + D-3-Hydroxyhexanoyl-[acp] <=> H+ + NADPH + 3-Oxohexanoyl-[acp]  (cytosol)
   Genes: EABAIN_03965

4. acetyl-CoA:[acyl-carrier-protein] S-acetyltransferase, EC 2.3.1.180
   Acetyl-CoA + ACP <=> CoA + Acetyl-ACP  (cytosol)
   Genes: EABAIN_03965 or EABAIN_04180

5. Acyl-[acyl-carrier-protein]:malonyl-[acyl-carrier-protein] C-acyltransferase (decarboxylating), EC 2.3.1.180
   H+ + Malonyl-acyl-carrierprotein- + Acetyl-ACP => CO2 + Acetoacetyl-ACP + ACP  (cytosol)
   Genes: EABAIN_03965 or EABAIN_04180 or EABAIN_04200

6. (3R)-3-Hydroxybutanoyl-[acyl-carrier protein]:NADP+ oxidoreductase, EC 2.3.1.86
   NADP + (R)-3-Hydroxybutanoyl-[acyl-carrier protein] <=> H+ + NADPH + Acetoacetyl-ACP  (cytosol)
   Genes: EABAIN_03965

7. Malonyl-CoA:[acyl-carrier-protein] S-malonyltransferase, EC 2.3.1.39
   Malonyl-CoA + ACP => CoA + Malonyl-acyl-carrierprotein-  (cytosol)
   Genes: EABAIN_03965 or EABAIN_04190

8. Octanoyl-[acyl-carrier protein]:malonyl-[acyl-carrier-protein] C-acyltransferase (decarboxylating), EC 2.3.1.180
   H+ + Octanoyl-ACP + Malonyl-acyl-carrierprotein- => CO2 + 3-oxodecanoyl-acp + ACP  (cytosol)
   Genes: EABAIN_03965 or EABAIN_04180 or EABAIN_04200

9. (3R)-3-Hydroxydecanoyl-[acyl-carrier-protein]:NADP+ oxidoreductase, EC 2.3.1.86
   H+ + NADPH + 3-oxodecanoyl-acp => NADP + (R)-3-Hydroxydecanoyl-[acyl-carrier protein]  (cytosol)
   Genes: EABAIN_03965

10. (3R)-3-Hydroxybutanoyl-[acyl-carrier-protein] hydro-lyase, EC 4.2.1.59, 4.2.1.58, 4.2.1.60, 4.2.1.61
   (R)-3-Hydroxydecanoyl-[acyl-carrier protein] <=> H2O + (2E)-Decenoyl-[acp]  (cytosol)
   Genes: EABAIN_02765 or EABAIN_03965 or EABAIN_04210

11. Decanoyl-[acyl-carrier protein]:malonyl-CoA C-acyltransferase(decarboxylating, oxoacyl- and enoyl-reducing), EC 1.3.1.9
   H+ + NADH + (2E)-Decenoyl-[acp] => NAD + Decanoyl-ACP  (cytosol)
   Genes: EABAIN_02770 or EABAIN_03965

12. Decanoyl-[acyl-carrier protein]:malonyl-[acyl-carrier-protein] C-acyltransferase (decarboxylating), EC 2.3.1.180
   H+ + Decanoyl-ACP + Malonyl-acyl-carrierprotein- => CO2 + 3-oxododecanoyl-acp + ACP  (cytosol)
   Genes: EABAIN_03965 or EABAIN_04180 or EABAIN_04200

13. (3R)-3-Hydroxydodecanoyl-[acyl-carrier-protein]:NADP+ oxidoreductase, EC 2.3.1.86
   NADP + D-3-Hydroxydodecanoyl-[acp] <=> H+ + NADPH + 3-oxododecanoyl-acp  (cytosol)
   Genes: EABAIN_03965

14. Tetradecanoyl-[acyl-carrier protein]:malonyl-[acyl-carrier-protein] C-acyltransferase (decarboxylating), EC 2.3.1.180
   H+ + Myristoyl-ACP + Malonyl-acyl-carrierprotein- => CO2 + 3-oxohexadecanoyl-acp + ACP  (cytosol)
   Genes: EABAIN_03965 or EABAIN_04180 or EABAIN_04200

15. (3R)-3-Hydroxypalmitoyl-[acyl-carrier-protein]:NADP+ oxidoreductase, EC 2.3.1.86
   NADP + R-3-hydroxypalmitoyl-acyl-carrierprotein- <=> H+ + NADPH + 3-oxohexadecanoyl-acp  (cytosol)
   Genes: EABAIN_03965

16. dodecanoyl-[acyl-carrier-protein]:malonyl-[acyl-carrier-protein] C-acyltransferase (decarboxylating), EC 2.3.1.180
   H+ + Dodecanoyl-ACP + Malonyl-acyl-carrierprotein- => CO2 + 3-oxotetradecanoyl-acp + ACP  (cytosol)
   Genes: EABAIN_03965 or EABAIN_04180 or EABAIN_04200

17. (3R)-3-Hydroxytetradecanoyl-[acyl-carrier-protein]:NADP+ oxidoreductase, EC 2.3.1.86
   NADP + HMA <=> H+ + NADPH + 3-oxotetradecanoyl-acp  (cytosol)
   Genes: EABAIN_03965

18. hexanoyl-[acyl-carrier protein]:malonyl-[acyl-carrier-protein] C-acyltransferase (decarboxylating), EC 2.3.1.180
   H+ + Hexanoyl-ACP + Malonyl-acyl-carrierprotein- => CO2 + 3-oxooctanoyl-acp + ACP  (cytosol)
   Genes: EABAIN_03965 or EABAIN_04180 or EABAIN_04200

19. (3R)-3-Hydroxyoctanoyl-[acyl-carrier-protein]:NADP+ oxidoreductase, EC 2.3.1.86
   NADP + (R)-3-Hydroxyoctanoyl-[acyl-carrier protein] <=> H+ + NADPH + 3-oxooctanoyl-acp  (cytosol)
   Genes: EABAIN_03965

20. Dodecanoyl-[acyl-carrier protein]:malonyl-CoA C-acyltransferase(decarboxylating, oxoacyl- and enoyl-reducing), EC 1.3.1.9
   H+ + NADH + (2E)-Dodecenoyl-[acp] => NAD + Dodecanoyl-ACP  (cytosol)
   Genes: EABAIN_02770 or EABAIN_03965

21. (3R)-3-Hydroxybutanoyl-[acyl-carrier-protein] hydro-lyase, EC 4.2.1.59, 4.2.1.58, 4.2.1.60, 4.2.1.61
   D-3-Hydroxyhexanoyl-[acp] <=> H2O + (2E)-Hexenoyl-[acp]  (cytosol)
   Genes: EABAIN_02765 or EABAIN_03965 or EABAIN_04210

22. Hexanoyl-[acyl-carrier protein]:malonyl-CoA C-acyltransferase(decarboxylating, oxoacyl- and enoyl-reducing), EC 1.3.1.9
   H+ + NADH + (2E)-Hexenoyl-[acp] => NAD + Hexanoyl-ACP  (cytosol)
   Genes: EABAIN_02770 or EABAIN_03965

23. (3R)-3-Hydroxypalmitoyl-[acyl-carrier-protein] hydro-lyase, EC 4.2.1.59, 4.2.1.58, 4.2.1.60, 4.2.1.61
   R-3-hydroxypalmitoyl-acyl-carrierprotein- <=> H2O + (2E)-Hexadecenoyl-[acp]  (cytosol)
   Genes: EABAIN_02765 or EABAIN_03965 or EABAIN_04210

24. Hexadecanoyl-[acyl-carrier protein]:malonyl-CoA C-acyltransferase(decarboxylating, oxoacyl- and enoyl-reducing), EC 1.3.1.9
   H+ + NADH + (2E)-Hexadecenoyl-[acp] => NAD + hexadecanoyl-acp  (cytosol)
   Genes: EABAIN_02770 or EABAIN_03965

25. (3R)-3-Hydroxybutanoyl-[acyl-carrier-protein] hydro-lyase, EC 4.2.1.59, 4.2.1.58, 4.2.1.60, 4.2.1.61
   (R)-3-Hydroxyoctanoyl-[acyl-carrier protein] => H2O + (2E)-Octenoyl-[acp]  (cytosol)
   Genes: EABAIN_02765 or EABAIN_03965 or EABAIN_04210

26. Octanoyl-[acyl-carrier protein]:malonyl-CoA C-acyltransferase(decarboxylating, oxoacyl- and enoyl-reducing), EC 1.3.1.9
   H+ + NADH + (2E)-Octenoyl-[acp] => NAD + Octanoyl-ACP  (cytosol)
   Genes: EABAIN_02770 or EABAIN_03965

27. (3R)-3-Hydroxypalmitoyl-[acyl-carrier-protein] hydro-lyase, EC 4.2.1.59, 4.2.1.58, 4.2.1.60, 4.2.1.61
   HMA <=> H2O + (2E)-Tetradecenoyl-[acp]  (cytosol)
   Genes: EABAIN_02765 or EABAIN_03965 or EABAIN_04210

28. Tetradecanoyl-[acyl-carrier protein]:malonyl-CoA C-acyltransferase(decarboxylating, oxoacyl- and enoyl-reducing), EC 1.3.1.9
   H+ + NADH + (2E)-Tetradecenoyl-[acp] => NAD + Myristoyl-ACP  (cytosol)
   Genes: EABAIN_02770 or EABAIN_03965

Subsystem: stearate biosynthesis III (fungi)